output_pathwaytools_LF82 (PaulineGHG/aucomana): purine nucleobases degradation I (anaerobic)
Organism: an organism or community that the file does not name
3 reactions and 4 genes.

1. acetate kinase (ACETATEKIN-RXN)
   ATP + acetate <-> ADP + acetyl phosphate  (cytosol)
   Genes: (LF82_0017) or (LF82_2233)

2. Formyltetrahydrofolate deformylase (FORMYLTHFDEFORMYL-RXN)
   an N10-formyltetrahydrofolate + H2O -> a tetrahydrofolate + formate + H+  (cytosol)
   Genes: LF82_1786

3. Guanine deaminase (GUANINE-DEAMINASE-RXN)
   H+ + H2O + guanine -> ammonium + xanthine  (cytosol)
   Genes: LF82_0956

Genes: LF82_0017, LF82_2233, LF82_1786, LF82_0956